SRR9205560.asm1 (Gibbons-Lab/2021_microbiome_course_data): TCA cycle
Organism: an organism or community that the file does not name
5 reactions and 10 genes.
The model file names no subsystems; reactions are grouped by the subsystem or pathway that their identifiers have in BiGG, VMH, KEGG or MetaCyc, so a group may be only a fragment of its pathway.

1. FRD5, EC 1.3.99.1
   Fumarate + Menaquinol 6 → Menaquinone 6 + Succinate  (cytosol)

2. 2-oxoglutarate synthase (rev) (OOR3r), EC 1.2.7.3
   2-Oxoglutarate + CoA + Oxidized ferredoxin → H+ + CO2 + Reduced ferredoxin + Succinyl-CoA  (cytosol)
   Genes: k141_52_271 and k141_52_272

3. Pyruvate carboxylase (PC), EC 6.4.1.1
   ATP + Bicarbonate + Pyruvate → ADP + H+ + Oxaloacetate + Phosphate  (cytosol)
   Genes: k141_166_42 or k141_52_117 or k141_79_7 or k141_79_8 or k141_85_103 or (k141_166_42 and k141_79_8)

4. Pyruvate dehydrogenase (dihydrolipoamide dehydrogenase) reversible (PDHcr), EC 1.8.1.4
   Dihydrolipoamide + NAD+ → H+ + Lipoamide + NADH  (cytosol)
   Genes: k141_10_3 or k141_13_29 or k141_156_202

5. Oxoglutarate dehydrogenase (lipoamide) (AKGDa), EC 1.2.4.2
   2-Oxoglutarate + H+ + Lipoamide ⇌ CO2 + S Succinyldihydrolipoamide  (cytosol)